Phenylalanine, tyrosine and tryptophan biosynthesis in Thermus scotoductus (strain ATCC 700910 / SA-01)
Subsystem of Path2Models BMID000000140551, a genome-scale metabolic model of Thermus scotoductus (strain ATCC 700910 / SA-01). It holds 30 reactions and 41 genes.
The model assigns no subsystems; reactions are grouped by the KEGG pathway of their KEGG reaction, so a group may be only a fragment of its pathway. Arrows are two-way because the pipeline did not curate directions.

reaction | equation | compartment | EC | gene rule | PMID
L-serine hydro-lyase [adding 1-C-(indol-3-yl)glycerol 3-phosphate; L-tryptophan and glyceraldehyde-3-phosphate-forming] | H2O + D-glyceraldehyde 3-phosphate + L-tryptophan zwitterion ⇌ L-serine + (1S,2R)-1-C-(indol-3-yl)glycerol 3-phosphate(2-) | intracellular | 4.2.1.20 | TSC_c17920 or TSC_c17930 or MetaCyc_GCD4_1789_MONOMER or MetaCyc_GCD4_1790_MONOMER | -
(1S,2R)-1-C-(indol-3-yl)glycerol 3-phosphate D-glyceraldehyde-3-phosphate-lyase | indole + D-glyceraldehyde 3-phosphate ⇌ (1S,2R)-1-C-(indol-3-yl)glycerol 3-phosphate(2-) | intracellular | 4.1.2.8, 4.2.1.20 | TSC_c17920 or MetaCyc_GCD4_1789_MONOMER or MetaCyc_GCD4_1790_MONOMER | -
1-(2-Carboxyphenylamino)-1-deoxy-D-ribulose-5-phosphate carboxy-lyase(cyclizing) | H(+) + 1-(2-carboxylatophenylamino)-1-deoxy-D-ribulose 5-phosphate(3-) ⇌ CO(2) + H2O + (1S,2R)-1-C-(indol-3-yl)glycerol 3-phosphate(2-) | intracellular | 4.1.1.48 | TSC_c14970 or MetaCyc_GCD4_1494_MONOMER | -
prephenate hydro-lyase (decarboxylating; phenylpyruvate-forming) | H(+) + prephenate ⇌ CO(2) + H2O + keto-phenylpyruvate | intracellular | 1.3.1.12, 4.2.1.51, 4.2.1.91 | TSC_c18030 | -
L-arogenate hydro-lyase (decarboxylating; L-phenylalanine-forming) | H(+) + L-arogenate(1-) ⇌ CO(2) + H2O + L-phenylalanine | intracellular | 4.2.1.51, 4.2.1.91 | TSC_c18030 | -
Prephenate:NAD+ oxidoreductase(decarboxylating) | prephenate + NAD(+) ⇌ NADH(2-) + CO(2) + 3-(4-hydroxyphenyl)pyruvate | intracellular | 1.3.1.12, 1.3.1.43, 1.3.1.52 | TSC_c07200 or MetaCyc_GCD4_719_MONOMER | -
L-tyrosine:2-oxoglutarate aminotransferase | 2-oxoglutarate + L-tyrosine zwitterion ⇌ 3-(4-hydroxyphenyl)pyruvate + L-glutamate | intracellular | 2.6.1.1, 2.6.1.5, 2.6.1.57, 2.6.1.9 | TSC_c24520 or TSC_c10570 or MetaCyc_GCD4_581_MONOMER | -
Prephenate:NADP+ oxidoreductase(decarboxylating) | CO(2) + 3-(4-hydroxyphenyl)pyruvate + NADPH ⇌ NADP(+) + prephenate | intracellular | 1.3.1.13, 1.3.1.43 | TSC_c07200 | -
Shikimate:NADP+ 3-oxidoreductase | H(+) + NADPH + 3-Dehydroshikimate ⇌ NADP(+) + shikimate | intracellular | 1.1.1.25, 1.1.1.282 | TSC_c09370 or MetaCyc_GCD4_936_MONOMER or MetaCyc_GCD4_975_MONOMER | -
ATP:shikimate 3-phosphotransferase | H(+) + 3-phosphoshikimate + ADP ⇌ ATP + shikimate | intracellular | 2.7.1.71 | TSC_c20720 or MetaCyc_GCD4_2069_MONOMER | -
Shikimate:pyrroloquinoline-quinone 3-oxidoreductase | 3-Dehydroshikimate + pyrroloquinoline quinol(3-) ⇌ pyrroloquinoline quinone + shikimate | intracellular | 1.1.5.8, 1.1.99.25 | TSC_c09370 | -
shikimate:NAD+ 3-oxidoreductase | H(+) + NADH(2-) + 3-Dehydroshikimate ⇌ shikimate + NAD(+) | intracellular | 1.1.1.-, 1.1.1.25, 1.1.1.282 | TSC_c09370 | -
L-phenylalanine:NAD+ oxidoreductase (deaminating) | H2O + NAD(+) + L-phenylalanine ⇌ H(+) + NADH(2-) + NH4(+) + keto-phenylpyruvate | intracellular | 1.4.1.20, 1.4.1.9 | TSC_c10570 or TSC_c24520 | -
L-quinate:NAD+ 3-oxidoreductase | H(+) + NADH(2-) + (-)-3-dehydroquinate ⇌ (-)-quinate + NAD(+) | intracellular | 1.1.1.24, 1.1.1.282 | MetaCyc_GCD4_975_MONOMER | -
chorismate pyruvate-lyase (amino-accepting; anthranilate-forming) | H(+) + anthranilate + H2O + pyruvate ⇌ NH4(+) + chorismate(2-) | intracellular | 4.1.3.27 | TSC_c22640 or TSC_c22650 | -
5-O-(1-Carboxyvinyl)-3-phosphoshikimate phosphate-lyase (chorismate-forming) | chorismate(2-) + phosphate ⇌ 5-O-(1-carboxylatovinyl)-3-phosphonatoshikimate | intracellular | 4.2.3.5 | TSC_c20710 or MetaCyc_GCD4_1332_MONOMER or MetaCyc_GCD4_2068_MONOMER | -
Phosphoenolpyruvate:3-phosphoshikimate 5-O-(1-carboxyvinyl)-transferase | 3-phosphoshikimate + phosphoenolpyruvate ⇌ 5-O-(1-carboxylatovinyl)-3-phosphonatoshikimate + phosphate | intracellular | 2.5.1.19 | TSC_c20190 or MetaCyc_GCD4_2016_MONOMER | -
Chorismate pyruvate-lyase (amino-accepting) | H(+) + anthranilate + pyruvate + L-glutamate ⇌ chorismate(2-) + L-glutamine zwitterion | intracellular | 4.1.3.27 | TSC_c22640 or TSC_c22650 or MetaCyc_GCD4_2262_MONOMER | -
Chorismate pyruvatemutase | chorismate(2-) ⇌ prephenate | intracellular | 5.4.99.5 | TSC_c13380 or TSC_c22870 or MetaCyc_GCD4_1335_MONOMER or MetaCyc_GCD4_1801_MONOMER | -
L-Phenylalanine:oxygen oxidoreductase (deaminating) | H2O + dioxygen + L-phenylalanine ⇌ NH4(+) + keto-phenylpyruvate + hydrogen peroxide | intracellular | 1.4.3.2 | TSC_c10570 or TSC_c24520 | -
L-Tyrosine:oxygen oxidoreductase (deaminating) | H(+) + H2O + dioxygen + L-tyrosine zwitterion ⇌ H(+) + NH4(+) + 3-(4-hydroxyphenyl)pyruvate + hydrogen peroxide | intracellular | 1.4.3.2 | TSC_c10570 or TSC_c24520 | -
L-tyrosine:pyruvate aminotransferase | pyruvate + L-tyrosine zwitterion ⇌ 3-(4-hydroxyphenyl)pyruvate + L-alanine zwitterion | intracellular | 2.6.1.58 | TSC_c10570 or TSC_c24520 | -
L-phenylalanine:pyruvate aminotransferase | pyruvate + L-phenylalanine ⇌ keto-phenylpyruvate + L-alanine zwitterion | intracellular | 2.6.1.58 | TSC_c10570 or TSC_c24520 | -
L-Phenylalanine:2-oxoglutarate aminotransferase | 2-oxoglutarate + L-phenylalanine ⇌ keto-phenylpyruvate + L-glutamate | intracellular | 2.6.1.1, 2.6.1.24, 2.6.1.42, 2.6.1.5, 2.6.1.57, 2.6.1.58, 2.6.1.60, 2.6.1.7, 2.6.1.9 | TSC_c10570 or TSC_c24520 or MetaCyc_GCD4_2449_MONOMER | -
L-serine hydro-lyase (adding indole; L-tryptophan-forming) | H2O + L-tryptophan zwitterion ⇌ indole + L-serine | intracellular | 4.2.1.122, 4.2.1.20 | TSC_c17930 or TSC_c17920 or MetaCyc_GCD4_1789_MONOMER or MetaCyc_GCD4_1790_MONOMER | -
Phosphoenolpyruvate:D-erythrose-4-phosphate C-(1-carboxyvinyl)transferase (phosphate hydrolysing, 2-carboxy-2-oxoethyl-forming) | H2O + D-erythrose 4-phosphate(2-) + phosphoenolpyruvate ⇌ 7-phospho-2-dehydro-3-deoxy-D-arabino-heptonate + phosphate | intracellular | 2.5.1.54, 4.1.2.15 | TSC_c07210 or TSC_c22870 or MetaCyc_GCD4_720_MONOMER or MetaCyc_GCD4_2284_MONOMER | -
2-Dehydro-3-deoxy-D-arabino-heptonate 7-phosphate phosphate-lyase (cyclyzing) | (-)-3-dehydroquinate + phosphate ⇌ 7-phospho-2-dehydro-3-deoxy-D-arabino-heptonate | intracellular | 4.2.3.4, 4.6.1.3 | TSC_c20730 or MetaCyc_GCD4_2070_MONOMER | -
N-(5-Phospho-D-ribosyl)anthranilate:pyrophosphate phosphoribosyl-transferase | anthranilate + 5-phosphoribosyl diphosphate ⇌ diphosphate(3-) + N-(5-phosphonato-beta-D-ribosyl)anthranilate | intracellular | 2.4.2.18 | TSC_c22630 or MetaCyc_GCD4_2260_MONOMER | -
N-(5-Phospho-beta-D-ribosyl)anthranilate ketol-isomerase | N-(5-phosphonato-beta-D-ribosyl)anthranilate ⇌ 1-(2-carboxylatophenylamino)-1-deoxy-D-ribulose 5-phosphate(3-) | intracellular | 5.3.1.24 | TSC_c21540 or MetaCyc_GCD4_2151_MONOMER | -
3-Dehydroquinate hydro-lyase | H2O + 3-Dehydroshikimate ⇌ (-)-3-dehydroquinate | intracellular | 4.2.1.10 | TSC_c04930 or MetaCyc_GCD4_493_MONOMER | -